A KEGG organism pathway
Organism: Brachyspira hyodysenteriae JR80 (Prokaryotes > Bacteria > Spirochaetota > Brachyspira)
Projected from a reference pathway through KEGG orthologs, so not all of it need apply to this organism.
Only part of this genome's gene assignments is listed here.

Reactions
Pantetheine 4'-phosphate <=> Dephospho-CoA. ATP + Pantetheine 4'-phosphate <=> Diphosphate + Dephospho-CoA (R03035, EC 2.7.7.3). Catalysed by pantetheine-phosphate adenylyltransferase: coaD (JR80WH_000970).
L-Aspartate => beta-Alanine. L-Aspartate <=> beta-Alanine + CO2 (R00489, EC 4.1.1.11). Catalysed by aspartate 1-decarboxylase: JR80WH_000788.
(R)-Pantoate + beta-Alanine => Pantothenate. ATP + (R)-Pantoate + beta-Alanine <=> AMP + Diphosphate + Pantothenate (R02473, EC 6.3.2.1). Catalysed by pantoate--beta-alanine ligase: panC (JR80WH_002000).
Pantetheine 4'-phosphate <=> Dephospho-CoA. Dephospho-CoA + H2O <=> Pantetheine 4'-phosphate + AMP (R03036, EC 3.6.1.9). Catalysed by nucleoside triphosphate diphosphatase: mazG (JR80WH_002149).
Pyruvate => (S)-2-Acetolactate. (S)-2-Acetolactate + CO2 <=> 2 Pyruvate (R00226, EC 2.2.1.6). Catalysed by acetolactate synthase I/II/III large subunit: ilvB (JR80WH_000810); acetolactate synthase I/III small subunit: ilvN (JR80WH_000809).
(S)-2-Acetolactate => (R)-2,3-Dihydroxy-3-methylbutanoate. (R)-2,3-Dihydroxy-3-methylbutanoate + NADP+ <=> (S)-2-Acetolactate + NADPH + H+ (R04439, EC 1.1.1.86). Catalysed by ketol-acid reductoisomerase: ilvC (JR80WH_000808).
(R)-2,3-Dihydroxy-3-methylbutanoate => 3-Methyl-2-oxobutanoic acid. (R)-2,3-Dihydroxy-3-methylbutanoate <=> 3-Methyl-2-oxobutanoic acid + H2O (R04441, EC 4.2.1.9). Catalysed by dihydroxy-acid dehydratase: ilvD (JR80WH_002596).
5,6-Dihydrouracil => 3-Ureidopropionate. 5,6-Dihydrouracil + H2O <=> 3-Ureidopropionate (R02269, EC 3.5.2.2). Catalysed by dihydropyrimidinase: hydA (JR80WH_002533).

This pathway is Pantothenate and CoA biosynthesis - Brachyspira hyodysenteriae JR80.
KEGG pathway bhyj00770
Class: Metabolism > Metabolism of cofactors and vitamins

Modules complete in this genome
Coenzyme A biosynthesis, pantothenate => CoA (M00120)
